AGORA2 Fusobacterium sp 4 8: Glycine, serine, alanine, and threonine metabolism
Organism: Fusobacterium sp 4 8
14 reactions and 9 genes.

1. L-2-amino-3-oxobutanoate decarboxylation (spontaneous) (AOBUTDs), EC 1.1.1.381
   L-2-amino-3-oxobutanoic acid + H+ -> ammonioacetone + CO2  (cytosol)

2. aspartate kinase, irreversible (ASPKi)
   L-aspartate + ATP -> 4-Phospho-L-aspartate + ADP  (cytosol)

3. aspartate-semialdehyde dehydrogenase (ASAD), EC 1.2.1.11
   L-Aspartate 4-semialdehyde + NADP+ + phosphate <-> 4-Phospho-L-aspartate + H+ + NADPH  (cytosol)

4. homoserine dehydrogenase (NADH) (HSDx), EC 1.1.1.3
   L-homoserine + NAD+ <-> L-Aspartate 4-semialdehyde + H+ + NADH  (cytosol)
   Genes: 469607.3.893.peg

5. homoserine dehydrogenase (NADPH) (HSDy), EC 1.1.1.3
   L-homoserine + NADP+ <-> L-Aspartate 4-semialdehyde + H+ + NADPH  (cytosol)
   Genes: 469607.3.893.peg

6. homoserine kinase (HSK), EC 2.7.1.39
   ATP + L-homoserine -> ADP + H+ + O-phosphonato-L-homoserine(2-)  (cytosol)
   Genes: 469607.3.1093_6.peg

7. 3-Phospho-D-glycerateNAD+ 2-oxidoreductase (PGCDr), EC 1.1.1.95
   3-Phospho-D-glycerate + NAD+ <-> 3-phosphonatooxypyruvate(3-) + H+ + NADH  (cytosol)
   Genes: 469607.3.1051.peg

8. Phosphoserine Transaminase (PSERT), EC 2.6.1.52
   3-phosphonatooxypyruvate(3-) + L-glutamate -> 2-Oxoglutarate + O-Phospho-L-serine  (cytosol)
   Genes: 469607.3.789_5.peg

9. Phosphoserine Phosphatase (L-Serine) (PSP_L), EC 3.1.3.3
   H2O + O-Phospho-L-serine -> phosphate + L-serine  (cytosol)
   Genes: 469607.3.1199_4.peg

10. sarcosine oxidase (SARCOX), EC 1.5.3.1
   H2O + O2 + Sarcosine -> formaldehyde + Glycine + Hydrogen peroxide  (cytosol)
   Genes: 469607.5.peg.462

11. d_Serine deaminase (SERD_D), EC 4.3.1.18
   D-serine -> Ammonium + Pyruvate  (cytosol)
   Genes: 469607.5.peg.1461

12. Threonine aldolase (THRAi)
   L-threonine -> Acetaldehyde + Glycine  (cytosol)
   Genes: 469607.3.1395.peg

13. L-Threonine Deaminase (THRD_L), EC 4.3.1.19
   L-threonine -> 2-Oxobutanoate + Ammonium  (cytosol)
   Genes: 469607.3.1644_2.peg

14. 2-Oxobutanoate Dehydrogenase, Cytosolic (OBDHc)
   2-Oxobutanoate + CoA + NAD+ -> CO2 + NADH + Propanoyl-CoA  (cytosol)

Genes: 469607.3.893.peg, 469607.3.1093_6.peg, 469607.3.1051.peg, 469607.3.789_5.peg, 469607.3.1199_4.peg, 469607.5.peg.462, 469607.5.peg.1461, 469607.3.1395.peg, 469607.3.1644_2.peg